One subsystem of EMBL GEMs Butyrivibrio proteoclasticus P6B7, a genome-scale metabolic model of Butyrivibrio proteoclasticus P6B7: 75 reactions and 30 genes.
The model file names no subsystems; reactions are grouped by the subsystem or pathway that their identifiers have in BiGG, VMH, KEGG or MetaCyc, so a group may be only a fragment of its pathway.

1. 2-Acyl-sn-glycero-3-phosphatidate (n-C18:0) transporter via facilitated diffusion (periplasm)
   2-octadecanoyl-sn-glycerol 3-phosphate [periplasm] -> 2-octadecanoyl-sn-glycerol 3-phosphate [cytosol]

2. 2-Acyl-sn-glycero-3-phosphoethanolamine (n-C12:0) transporter via facilitated diffusion (periplasm)
   2-Acyl-sn-glycero-3-phosphoethanolamine (n-C12:0) [periplasm] -> 2-Acyl-sn-glycero-3-phosphoethanolamine (n-C12:0) [cytosol]

3. 2-Acyl-sn-glycero-3-phosphoethanolamine (n-C14:0) transporter via facilitated diffusion (periplasm)
   2-Acyl-sn-glycero-3-phosphoethanolamine (n-C14:0) [periplasm] -> 2-Acyl-sn-glycero-3-phosphoethanolamine (n-C14:0) [cytosol]

4. 2-Acyl-sn-glycero-3-phosphoethanolamine (n-C14:1) transporter via facilitated diffusion (periplasm)
   2-Acyl-sn-glycero-3-phosphoethanolamine (n-C14:1) [periplasm] -> 2-Acyl-sn-glycero-3-phosphoethanolamine (n-C14:1) [cytosol]

5. 2-Acyl-sn-glycero-3-phosphoethanolamine (n-C16:0) transporter via facilitated diffusion (periplasm)
   2-Acyl-sn-glycero-3-phosphoethanolamine (n-C16:0) [periplasm] -> 2-Acyl-sn-glycero-3-phosphoethanolamine (n-C16:0) [cytosol]

6. 2-Acyl-sn-glycero-3-phosphoethanolamine (n-C16:1) transporter via facilitated diffusion (periplasm)
   2-Acyl-sn-glycero-3-phosphoethanolamine (n-C16:1) [periplasm] -> 2-Acyl-sn-glycero-3-phosphoethanolamine (n-C16:1) [cytosol]

7. 2-Acyl-sn-glycero-3-phosphoethanolamine (n-C18:0) transporter via facilitated diffusion (periplasm)
   2-Acyl-sn-glycero-3-phosphoethanolamine (n-C18:0) [periplasm] -> 2-Acyl-sn-glycero-3-phosphoethanolamine (n-C18:0) [cytosol]

8. 2-Acyl-sn-glycero-3-phosphoethanolamine (n-C18:1) transporter via facilitated diffusion (periplasm)
   2-Acyl-sn-glycero-3-phosphoethanolamine (n-C18:1) [periplasm] -> 2-Acyl-sn-glycero-3-phosphoethanolamine (n-C18:1) [cytosol]

9. 2-Acyl-sn-glycero-3-phosphoglycerol (n-C12:0) transporter via facilitated diffusion (periplasm)
   2-Acyl-sn-glycero-3-phosphoglycerol (n-C12:0) [periplasm] -> 2-Acyl-sn-glycero-3-phosphoglycerol (n-C12:0) [cytosol]

10. 2-Acyl-sn-glycero-3-phosphoglycerol (n-C14:0) transporter via facilitated diffusion (periplasm)
   2-Acyl-sn-glycero-3-phosphoglycerol (n-C14:0) [periplasm] -> 2-Acyl-sn-glycero-3-phosphoglycerol (n-C14:0) [cytosol]

11. 2-Acyl-sn-glycero-3-phosphoglycerol (n-C16:0) transporter via facilitated diffusion (periplasm)
   2-Acyl-sn-glycero-3-phosphoglycerol (n-C16:0) [periplasm] -> 2-Acyl-sn-glycero-3-phosphoglycerol (n-C16:0) [cytosol]

12. 2-Acyl-sn-glycero-3-phosphoglycerol (n-C16:1) transporter via facilitated diffusion (periplasm)
   2-Acyl-sn-glycero-3-phosphoglycerol (n-C16:1) [periplasm] -> 2-Acyl-sn-glycero-3-phosphoglycerol (n-C16:1) [cytosol]

13. 2-Acyl-sn-glycero-3-phosphoglycerol (n-C18:1) transporter via facilitated diffusion (periplasm)
   2-Acyl-sn-glycero-3-phosphoglycerol (n-C18:1) [periplasm] -> 2-Acyl-sn-glycero-3-phosphoglycerol (n-C18:1) [cytosol]

14. 4 hydroxyphenylacetate transport in via proton symport periplasm
   H+ [periplasm] + 4-Hydroxyphenylacetate [periplasm] -> H+ [cytosol] + 4-Hydroxyphenylacetate [cytosol]

15. 5-Dehydro-D-gluconate transport via proton symport, reversible (periplasm)
   5-Dehydro-D-gluconate [periplasm] + H+ [periplasm] <-> 5-Dehydro-D-gluconate [cytosol] + H+ [cytosol]

16. Acetate reversible transport via proton symport (periplasm)
   Acetate [periplasm] + H+ [periplasm] <-> Acetate [cytosol] + H+ [cytosol]

17. Adenine transport via proton symport (reversible) (periplasm)
   Adenine [periplasm] + H+ [periplasm] <-> Adenine [cytosol] + H+ [cytosol]
   Genes: WP_026651805.1

18. D-alanyl-D-alanine (DalaDala) transport via ABC system (periplasm)
   ATP [cytosol] + H2O [cytosol] + D-Alanyl-D-alanine [periplasm] -> ADP [cytosol] + D-Alanyl-D-alanine [cytosol] + H+ [cytosol] + Phosphate [cytosol]
   Genes: WP_026650919.1 and WP_026651632.1 and WP_026651635.1 and WP_026651636.1 and WP_051538095.1

19. Catechol transport via diffusion   periplasm
   Catechol [periplasm] <-> Catechol [cytosol]

20. Cellobiose transport via PEPPyr PTS
   Phosphoenolpyruvate [cytosol] + Cellobiose [extracellular space] -> Pyruvate [cytosol] + 6pgg c [cytosol]

21. Pyruvate reversible transport via proton symport (periplasm)
   H+ [periplasm] + Pyruvate [periplasm] <-> H+ [cytosol] + Pyruvate [cytosol]

22. L-Cysteinylglycine (Cys-Gly) transport via ABC system (periplasm)
   ATP [cytosol] + H2O [cytosol] + Cys-Gly [periplasm] -> ADP [cytosol] + Cys-Gly [cytosol] + H+ [cytosol] + Phosphate [cytosol]
   Genes: WP_026650919.1 and WP_026651632.1 and WP_026651635.1 and WP_026651636.1 and WP_051538095.1

23. CO2 transporter via diffusion (periplasm)
   CO2 [periplasm] <-> CO2 [cytosol]
   Genes: none (spontaneous)

24. Copper transport via ABC system (periplasm), EC 3.6.3.4
   ATP [cytosol] + H2O [cytosol] + Cu2+ [periplasm] -> ADP [cytosol] + Cu2+ [cytosol] + H+ [cytosol] + Phosphate [cytosol]
   Genes: WP_026651701.1 and WP_026653405.1 and WP_026653407.1

25. D-arabinose transport via proton antiport (periplasm)
   H+ [periplasm] + D Arabinose [cytosol] -> H+ [cytosol] + D Arabinose [periplasm]
   Genes: WP_026653245.1

26. Ethanol reversible transport via diffusion (periplasm)
   Ethanol [periplasm] <-> Ethanol [cytosol]
   Genes: none (spontaneous)

27. Fatty-acid--CoA ligase (isobutanoate transport via vectoral Co-A coupling)
   ATP [cytosol] + CoA [cytosol] + H+ [periplasm] + Isobutyrate [periplasm] -> AMP [cytosol] + H+ [cytosol] + Diphosphate [cytosol] + Isobutyryl-CoA [cytosol]
   Genes: WP_026653795.1

28. Fatty-acid--CoA ligase (butanoate transport via vectoral Co-A coupling)
   ATP [cytosol] + CoA [cytosol] + Butyrate (n-C4:0) [periplasm] + H+ [periplasm] -> AMP [cytosol] + Butanoyl-CoA [cytosol] + H+ [cytosol] + Diphosphate [cytosol]
   Genes: WP_026653795.1

29. Iron (II) transport via ABC system (GTP) (periplasm)
   GTP [cytosol] + H2O [cytosol] + Fe2+ [periplasm] -> Fe2+ [cytosol] + GDP [cytosol] + H+ [cytosol] + Phosphate [cytosol]
   Genes: WP_026651844.1

30. Iron (III) transport via ABC system (GTP) (periplasm)
   GTP [cytosol] + H2O [cytosol] + Fe3+ [periplasm] -> Fe3+ [cytosol] + GDP [cytosol] + H+ [cytosol] + Phosphate [cytosol]
   Genes: WP_026651844.1

31. D-fructose transport via PEP:Pyr PTS (periplasm)
   Phosphoenolpyruvate [cytosol] + D-Fructose [periplasm] -> D-Fructose 1-phosphate [cytosol] + Pyruvate [cytosol]

32. D-galactose transport via ABC system (periplasm), EC 3.6.3.17
   ATP [cytosol] + H2O [cytosol] + D-Galactose [periplasm] -> ADP [cytosol] + D-Galactose [cytosol] + H+ [cytosol] + Phosphate [cytosol]
   Genes: (WP_026651967.1 and WP_026651972.1 and WP_026651973.1) or (WP_026651972.1 and WP_026651973.1 and WP_026651975.1) or (WP_026651972.1 and WP_026651973.1 and WP_081779915.1) or (WP_026653078.1 and WP_026653079.1 and WP_026653080.1 and WP_026653081.1) or (WP_026653079.1 and WP_026653080.1 and WP_026653081.1 and WP_081779888.1)

33. D-galacturonate transport via proton symport, reversible (periplasm)
   D-Galacturonate [periplasm] + H+ [periplasm] <-> D-Galacturonate [cytosol] + H+ [cytosol]

34. D-glucose transport via ABC system (periplasm), EC 3.6.3.17
   ATP [cytosol] + H2O [cytosol] + D-Glucose [periplasm] -> ADP [cytosol] + D-Glucose [cytosol] + H+ [cytosol] + Phosphate [cytosol]
   Genes: (WP_026651967.1 and WP_026651972.1 and WP_026651973.1) or (WP_026651972.1 and WP_026651973.1 and WP_026651975.1) or (WP_026651972.1 and WP_026651973.1 and WP_081779915.1)

35. D-gluconate transport via proton symport, reversible (periplasm)
   D-Gluconate [periplasm] + H+ [periplasm] <-> D-Gluconate [cytosol] + H+ [cytosol]
   Genes: WP_026652990.1

36. D-glucuronate transport via proton symport, reversible (periplasm)
   D-Glucuronate [periplasm] + H+ [periplasm] <-> D-Glucuronate [cytosol] + H+ [cytosol]

37. Glycerol transport via channel (periplasm)
   Glycerol [cytosol] <-> Glycerol [periplasm]
   Genes: none (spontaneous)

38. H2O transport via diffusion (periplasm)
   H2O [periplasm] <-> H2O [cytosol]
   Genes: none (spontaneous)

39. Hydrogen transport diffusion (periplasm)
   H2 [periplasm] <-> H2 [cytosol]
   Genes: none (spontaneous)

40. Hexanoate transport via proton symport, reversible (periplasm)
   H+ [periplasm] + Hexanoate (n-C6:0) [periplasm] <-> H+ [cytosol] + Hexanoate (n-C6:0) [cytosol]

41. Hypoxanthine transport (periplasm)
   Hypoxanthine [periplasm] <-> Hypoxanthine [cytosol]

42. L-isoleucine reversible transport via proton symport (periplasm)
   H+ [periplasm] + L-Isoleucine [periplasm] <-> H+ [cytosol] + L-Isoleucine [cytosol]

43. L-leucine reversible transport via proton symport (periplasm)
   H+ [periplasm] + L-Leucine [periplasm] <-> H+ [cytosol] + L-Leucine [cytosol]

44. Melibiose transport in via symport (periplasm)
   H+ [periplasm] + Melibiose [periplasm] -> H+ [cytosol] + Melibiose [cytosol]
   Genes: WP_026652271.1 or WP_034465937.1

45. Methanol reversible transport via diffusion (periplasm)
   Methanol [periplasm] <-> Methanol [cytosol]
   Genes: none (spontaneous)

46. Nitrogen exchange, diffusion (periplasm)
   Nitrogen [periplasm] <-> Nitrogen [cytosol]

47. Phosphatidate transport via ABC system (n-C18:0, periplasm)
   ATP [cytosol] + H2O [cytosol] + 1,2-dioctadecanoyl-sn-glycerol 3-phosphate [cytosol] -> ADP [cytosol] + H+ [cytosol] + Phosphate [cytosol] + 1,2-dioctadecanoyl-sn-glycerol 3-phosphate [periplasm]
   Genes: WP_026651888.1 or WP_026652951.1 or WP_026653859.1 or WP_051538339.1

48. Phenylacetic acid transport via sodium symport MSF
   Sodium [periplasm] + Phenylacetic acid [periplasm] <-> Sodium [cytosol] + Phenylacetic acid [cytosol]

49. Phosphatidylethanolamine transport via ABC system (n-C12:0, periplasm)
   ATP [cytosol] + H2O [cytosol] + Phosphatidylethanolamine (didodecanoyl, n-C12:0) [cytosol] -> ADP [cytosol] + H+ [cytosol] + Phosphate [cytosol] + Phosphatidylethanolamine (didodecanoyl, n-C12:0) [periplasm]
   Genes: WP_026651888.1 or WP_026652951.1 or WP_026653859.1 or WP_051538339.1

50. Phosphatidylethanolamine transport via ABC system (n-C14:0, periplasm)
   ATP [cytosol] + H2O [cytosol] + Phosphatidylethanolamine (ditetradecanoyl, n-C14:0) [cytosol] -> ADP [cytosol] + H+ [cytosol] + Phosphate [cytosol] + Phosphatidylethanolamine (ditetradecanoyl, n-C14:0) [periplasm]
   Genes: WP_026651888.1 or WP_026652951.1 or WP_026653859.1 or WP_051538339.1

51. Phosphatidylethanolamine transport via ABC system (n-C14:1, periplasm)
   ATP [cytosol] + H2O [cytosol] + Phosphatidylethanolamine (ditetradec-7-enoyl, n-C14:1) [cytosol] -> ADP [cytosol] + H+ [cytosol] + Phosphate [cytosol] + Phosphatidylethanolamine (ditetradec-7-enoyl, n-C14:1) [periplasm]
   Genes: WP_026651888.1 or WP_026652951.1 or WP_026653859.1 or WP_051538339.1

52. Phosphatidylethanolamine transport via ABC system (n-C16:0, periplasm)
   ATP [cytosol] + H2O [cytosol] + Phosphatidylethanolamine (dihexadecanoyl, n-C16:0) [cytosol] -> ADP [cytosol] + H+ [cytosol] + Phosphate [cytosol] + Phosphatidylethanolamine (dihexadecanoyl, n-C16:0) [periplasm]
   Genes: WP_026651888.1 or WP_026652951.1 or WP_026653859.1 or WP_051538339.1

53. Phosphatidylethanolamine transport via ABC system (n-C16:1, periplasm)
   ATP [cytosol] + H2O [cytosol] + Phosphatidylethanolamine (dihexadec-9enoyl, n-C16:1) [cytosol] -> ADP [cytosol] + H+ [cytosol] + Phosphate [cytosol] + Phosphatidylethanolamine (dihexadec-9enoyl, n-C16:1) [periplasm]
   Genes: WP_026651888.1 or WP_026652951.1 or WP_026653859.1 or WP_051538339.1

54. Phosphatidylethanolamine transport via ABC system (n-C18:0, periplasm)
   ATP [cytosol] + H2O [cytosol] + Phosphatidylethanolamine (dioctadecanoyl, n-C18:0) [cytosol] -> ADP [cytosol] + H+ [cytosol] + Phosphate [cytosol] + Phosphatidylethanolamine (dioctadecanoyl, n-C18:0) [periplasm]
   Genes: WP_026651888.1 or WP_026652951.1 or WP_026653859.1 or WP_051538339.1

55. Phosphatidylethanolamine transport via ABC system (n-C18:1, periplasm)
   ATP [cytosol] + H2O [cytosol] + Phosphatidylethanolamine (dioctadec-11-enoyl, n-C18:1) [cytosol] -> ADP [cytosol] + H+ [cytosol] + Phosphate [cytosol] + Phosphatidylethanolamine (dioctadec-11-enoyl, n-C18:1) [periplasm]
   Genes: WP_026651888.1 or WP_026652951.1 or WP_026653859.1 or WP_051538339.1

56. Phosphatidylglycerol transport via ABC system (n-C12:0, periplasm)
   ATP [cytosol] + H2O [cytosol] + Phosphatidylglycerol (didodecanoyl, n-C12:0) [cytosol] -> ADP [cytosol] + H+ [cytosol] + Phosphate [cytosol] + Phosphatidylglycerol (didodecanoyl, n-C12:0) [periplasm]
   Genes: WP_026651888.1 or WP_026652951.1 or WP_026653859.1 or WP_051538339.1

57. Phosphatidylglycerol transport via ABC system (n-C14:0, periplasm)
   ATP [cytosol] + H2O [cytosol] + Phosphatidylglycerol (ditetradecanoyl, n-C14:0) [cytosol] -> ADP [cytosol] + H+ [cytosol] + Phosphate [cytosol] + Phosphatidylglycerol (ditetradecanoyl, n-C14:0) [periplasm]
   Genes: WP_026651888.1 or WP_026652951.1 or WP_026653859.1 or WP_051538339.1

58. Phosphatidylglycerol transport via ABC system (n-C16:0, periplasm)
   ATP [cytosol] + H2O [cytosol] + Phosphatidylglycerol (dihexadecanoyl, n-C16:0) [cytosol] -> ADP [cytosol] + H+ [cytosol] + Phosphate [cytosol] + Phosphatidylglycerol (dihexadecanoyl, n-C16:0) [periplasm]
   Genes: WP_026651888.1 or WP_026652951.1 or WP_026653859.1 or WP_051538339.1

59. Phosphatidylglycerol transport via ABC system (n-C16:1, periplasm)
   ATP [cytosol] + H2O [cytosol] + Phosphatidylglycerol (dihexadec-9-enoyl, n-C16:1) [cytosol] -> ADP [cytosol] + H+ [cytosol] + Phosphate [cytosol] + Phosphatidylglycerol (dihexadec-9-enoyl, n-C16:1) [periplasm]
   Genes: WP_026651888.1 or WP_026652951.1 or WP_026653859.1 or WP_051538339.1

60. Phosphatidylglycerol transport via ABC system (n-C18:0, periplasm)
   ATP [cytosol] + H2O [cytosol] + Phosphatidylglycerol (dioctadecanoyl, n-C18:0) [cytosol] -> ADP [cytosol] + H+ [cytosol] + Phosphate [cytosol] + Phosphatidylglycerol (dioctadecanoyl, n-C18:0) [periplasm]
   Genes: WP_026651888.1 or WP_026652951.1 or WP_026653859.1 or WP_051538339.1

61. Phosphatidylglycerol transport via ABC system (n-C18:1, periplasm)
   ATP [cytosol] + H2O [cytosol] + Phosphatidylglycerol (dioctadec-11-enoyl, n-C18:1) [cytosol] -> ADP [cytosol] + H+ [cytosol] + Phosphate [cytosol] + Phosphatidylglycerol (dioctadec-11-enoyl, n-C18:1) [periplasm]
   Genes: WP_026651888.1 or WP_026652951.1 or WP_026653859.1 or WP_051538339.1

62. Phosphatidylglycerophosphate transport via ABC system (n-C12:0, periplasm)
   ATP [cytosol] + H2O [cytosol] + Phosphatidylglycerophosphate (didodecanoyl, n-C12:0) [cytosol] -> ADP [cytosol] + H+ [cytosol] + Phosphate [cytosol] + Phosphatidylglycerophosphate (didodecanoyl, n-C12:0) [periplasm]
   Genes: WP_026651888.1 or WP_026652951.1 or WP_026653859.1 or WP_051538339.1

63. Phosphatidylglycerophosphate transport via ABC system (n-C14:0, periplasm)
   ATP [cytosol] + H2O [cytosol] + Phosphatidylglycerophosphate (ditetradecanoyl, n-C14:0) [cytosol] -> ADP [cytosol] + H+ [cytosol] + Phosphate [cytosol] + Phosphatidylglycerophosphate (ditetradecanoyl, n-C14:0) [periplasm]
   Genes: WP_026651888.1 or WP_026652951.1 or WP_026653859.1 or WP_051538339.1

64. Phosphatidylglycerophosphate transport via ABC system (n-C16:0, periplasm)
   ATP [cytosol] + H2O [cytosol] + Phosphatidylglycerophosphate (dihexadecanoyl, n-C16:0) [cytosol] -> ADP [cytosol] + H+ [cytosol] + Phosphate [cytosol] + Phosphatidylglycerophosphate (dihexadecanoyl, n-C16:0) [periplasm]
   Genes: WP_026651888.1 or WP_026652951.1 or WP_026653859.1 or WP_051538339.1

65. Phosphatidylglycerophosphate transport via ABC system (n-C16:1, periplasm)
   ATP [cytosol] + H2O [cytosol] + Phosphatidylglycerophosphate (dihexadec-9-enoyl, n-C16:1) [cytosol] -> ADP [cytosol] + H+ [cytosol] + Phosphate [cytosol] + Phosphatidylglycerophosphate (dihexadec-9-enoyl, n-C16:1) [periplasm]
   Genes: WP_026651888.1 or WP_026652951.1 or WP_026653859.1 or WP_051538339.1

66. Phosphatidylglycerophosphate transport via ABC system (n-C18:0, periplasm)
   ATP [cytosol] + H2O [cytosol] + Phosphatidylglycerophosphate (dioctadecanoyl, n-C18:0) [cytosol] -> ADP [cytosol] + H+ [cytosol] + Phosphate [cytosol] + Phosphatidylglycerophosphate (dioctadecanoyl, n-C18:0) [periplasm]
   Genes: WP_026651888.1 or WP_026652951.1 or WP_026653859.1 or WP_051538339.1

67. Phosphatidylglycerophosphate transport via ABC system (n-C18:1, periplasm)
   ATP [cytosol] + H2O [cytosol] + Phosphatidylglycerophosphate (dioctadec-11-enoyl, n-C18:1) [cytosol] -> ADP [cytosol] + H+ [cytosol] + Phosphate [cytosol] + Phosphatidylglycerophosphate (dioctadec-11-enoyl, n-C18:1) [periplasm]
   Genes: WP_026651888.1 or WP_026652951.1 or WP_026653859.1 or WP_051538339.1

68. Na+/Propionate symporter (periplasm)
   Sodium [periplasm] + Propionate (n-C3:0) [periplasm] -> Sodium [cytosol] + Propionate (n-C3:0) [cytosol]
   Genes: WP_034467560.1

69. L-Prolinylglycine (Pro-Gly) transport via ABC system (periplasm)
   ATP [cytosol] + H2O [cytosol] + L-Prolinylglycine [periplasm] -> ADP [cytosol] + H+ [cytosol] + Phosphate [cytosol] + L-Prolinylglycine [cytosol]
   Genes: WP_026650919.1 and WP_026651632.1 and WP_026651635.1 and WP_026651636.1 and WP_051538095.1

70. Na+/Proline-L symporter (periplasm)
   Sodium [periplasm] + L-Proline [periplasm] -> Sodium [cytosol] + L-Proline [cytosol]
   Genes: WP_034467560.1

71. Quinate transport (periplasm)
   Quinate [periplasm] <-> Quinate [cytosol]

72. D-ribose transport via ABC system (periplasm), EC 3.6.3.17
   ATP [cytosol] + H2O [cytosol] + D-Ribose [periplasm] -> ADP [cytosol] + H+ [cytosol] + Phosphate [cytosol] + D-Ribose [cytosol]
   Genes: (WP_026653078.1 and WP_026653079.1 and WP_026653081.1) or (WP_026653078.1 and WP_026653079.1 and WP_026653080.1 and WP_026653081.1) or (WP_026653079.1 and WP_026653080.1 and WP_026653081.1 and WP_081779888.1)

73. Salicin transport via PEPPyr  periplasm
   Phosphoenolpyruvate [cytosol] + Salicin [periplasm] -> Pyruvate [cytosol] + Salicin 6-phosphate [cytosol]

74. Toluene transport via diffusion
   Toluene [periplasm] <-> Toluene [cytosol]

75. L-xylulose transport in via proton symport (periplasm)
   H+ [periplasm] + L-Xylulose [periplasm] -> H+ [cytosol] + L-Xylulose [cytosol]

Genes: WP_026651805.1, WP_026650919.1, WP_026651632.1, WP_026651635.1, WP_026651636.1, WP_051538095.1, WP_026651701.1, WP_026653405.1, WP_026653407.1, WP_026653245.1, WP_026653795.1, WP_026651844.1, WP_026651967.1, WP_026651972.1, WP_026651973.1, WP_026651975.1, WP_081779915.1, WP_026653078.1, WP_026653079.1, WP_026653080.1, WP_026653081.1, WP_081779888.1, WP_026652990.1, WP_026652271.1, WP_034465937.1, WP_026651888.1, WP_026652951.1, WP_026653859.1, WP_051538339.1, WP_034467560.1

Subsystem: Transport, Inner Membrane